Phenylobacterium-zucineum (paromita98/RECONSTRUCTION-OF-GENOME-SCALE-METABOLIC-MODEL): purine ribonucleosides degradation
Organism: Phenylobacterium zucineum
16 reactions.

1. Adenosine aminohydrolase, EC 3.5.4.4
   H+ + H2O + Adenosine → NH3 + Inosine  (cytosol)

2. inosine:phosphate alpha-D-ribosyltransferase, EC 2.4.2.1
   Phosphate + Inosine ⇌ Ribose 1-phosphate + HYXN  (cytosol)

3. Deoxyinosine:orthophosphate ribosyltransferase, EC 2.4.2.1
   Phosphate + Deoxyinosine ⇌ HYXN + deoxyribose-1-phosphate  (cytosol)

4. Deoxyguanosine:orthophosphate ribosyltransferase, EC 2.4.2.1
   Phosphate + Deoxyguanosine ⇌ Guanine + deoxyribose-1-phosphate  (cytosol)

5. guanosine:phosphate alpha-D-ribosyltransferase, EC 2.4.2.1
   Phosphate + Guanosine ⇌ Ribose 1-phosphate + Guanine  (cytosol)

6. D-Ribose 1,5-phosphomutase, EC 5.4.2.2, 2.7.5.1
   Ribose 1-phosphate ⇌ ribose-5-phosphate  (cytosol)

7. Adenosine:phosphate alpha-D-ribosyltransferase, EC 2.4.2.1
   Phosphate + Adenosine ⇌ Adenine + Ribose 1-phosphate  (cytosol)

8. Deoxyadenosine:orthophosphate ribosyltransferase, EC 2.4.2.1
   Phosphate + Deoxyadenosine ⇌ Adenine + deoxyribose-1-phosphate  (cytosol)

9. deoxyuridine:orthophosphate 2-deoxy-D-ribosyltransferase, EC 2.4.2.1
   Phosphate + Deoxyuridine ⇌ Uracil + deoxyribose-1-phosphate  (cytosol)

10. 2-Deoxy-D-ribose 1-phosphate 1,5-phosphomutase, EC 5.4.2.7, 2.7.5.6
   deoxyribose-1-phosphate ⇌ deoxyribose-5-phosphate  (cytosol)

11. purine-nucleoside:phosphate ribosyltransferase, EC 2.4.2.1
   Phosphate + Nebularine ⇌ Ribose 1-phosphate + Purine  (cytosol)

12. D-Ribose 1,5-phosphomutase, EC 5.4.2.2, 2.7.5.1
   Ribose 1-phosphate ⇌ alpha-D-Ribose 5-phosphate  (cytosol)

13. N-Ribosylnicotinamide:orthophosphate ribosyltransferase, EC 2.4.2.1
   Phosphate + N-Ribosylnicotinamide → H+ + Nicotinamide + Ribose 1-phosphate  (cytosol)

14. Nicotinate D-ribonucleoside:orthophosphate ribosyltransferase, EC 2.4.2.1
   Phosphate + Nicotinate D-ribonucleoside → H+ + Ribose 1-phosphate + Niacin  (cytosol)

15. Xanthosine:orthophosphate ribosyltransferase, EC 2.4.2.1
   Phosphate + Xanthosine → Ribose 1-phosphate + XAN  (cytosol)

16. Deoxyadenosine aminohydrolase, EC 3.5.4.4
   H+ + H2O + Deoxyadenosine → NH3 + Deoxyinosine  (cytosol)